# Flagellar assembly - Brevundimonas sp. LM2
KEGG pathway brl02040
Organism: Brevundimonas sp. LM2 (Prokaryotes > Bacteria > Alphaproteobacteria > Brevundimonas)
Projected from a reference pathway through KEGG orthologs, so not all of it need apply to this organism.
Class: Cellular Processes > Cell motility

Genes:
- BZG35_05280: flagellar hook-basal body protein FliE [K02408]
- BZG35_05965: flagellar M-ring protein FliF [K02409]
- BZG35_05970: flagellar motor switch protein FliG [K02410]
- BZG35_05975: flagellar assembly protein FlbE [K02411]
- fliI (BZG35_14210): flagellum-specific ATP synthase FliI [K02412; EC 7.4.2.8]
- BZG35_14215: flagellar export protein FliJ [K02413]
- BZG35_12915: flagellar hook-length control protein FliK [K02414]
- BZG35_05835: flagellar motor switch protein FliM [K02416]
- BZG35_07450: hypothetical protein [K02417]
- BZG35_05980: flagellar motor switch protein FliN [K02417]
- BZG35_05265: hypothetical protein [K02418]
- BZG35_05260: flagellar biosynthetic protein FliP [K02419]
- BZG35_15340: flagellar biosynthetic protein FliQ [K02420]
- BZG35_15335: flagellar biosynthetic protein FliR [K02421]
- BZG35_05995: flagellar biosynthesis protein FlhA [K02400]
- BZG35_15330: flagellar biosynthesis protein FlhB [K02401]
- BZG35_05815: flagellar biosynthesis protein FlgA [K02386]
- BZG35_05270: flagellar biosynthesis protein FlgB [K02387]
- BZG35_05275: flagellar basal body rod protein FlgC [K02388]
- BZG35_12920: flagellar hook capping protein [K02389]
- BZG35_12925: transposase [K02390]
- BZG35_05825: flagellar basal-body rod protein FlgF [K02391]
- BZG35_05820: flagellar basal-body rod protein FlgG [K02392]
- BZG35_05810: flagellar basal body L-ring protein [K02393]
- flgI (BZG35_11775): flagellar biosynthesis protein FlgA [K02394]
- BZG35_11780: rod-binding protein [K02395]
- BZG35_12910: flagellar hook-associated protein FlgK [K02396]
- BZG35_12905: hypothetical protein [K02397]
- BZG35_06695: flagellin [K02406]
- BZG35_06705: flagellin [K02406]
- BZG35_06715: flagellin [K02406]
- BZG35_04795: flagellar motor stator protein MotA [K02556]
- BZG35_11420: chemotaxis protein MotB [K02557]
- BZG35_14845: RNA polymerase sigma factor RpoD [K03086]
- BZG35_03985: RNA polymerase sigma-54 factor [K03092]
- BZG35_05985: sigma-54-dependent Fis family transcriptional regulator [K10943]
